S1SBMLmodel (Benjamin-Reyes-S/Constraint_Based_Models_statistics-comparison): Glycine cleavage system (GCS)
Organism: Homo sapiens
3 reactions and 4 genes.

1. GCCam Glycine + Lipoylprotein --> S-Aminomethyldihydrolipoylprotein + CO2 (GCCam), EC 1.4.4.2
   H + Glycine + Lipoylprotein <-> CO2 + S-Aminomethyldihydrolipoylprotein  (mitochondrion)
   Genes: GLDC or (GCSH and AMT)

2. GCCbim S-Aminomethyldihydrolipoylprotein + Tetrahydrofolate --> Dihydrolipoylprotein + 5,10-Methylenetetrahydrofolate + Ammonia (GCCbim), EC 2.1.2.10
   Tetrahydrofolate + S-Aminomethyldihydrolipoylprotein <-> Ammonia + 5,10-Methylenetetrahydrofolate + Dihydrolipoylprotein  (mitochondrion)
   Genes: AMT

3. GCCcm Dihydrolipoylprotein + NAD+ --> Lipoylprotein + NADH + H+ (GCCcm), EC 1.8.1.4
   NAD + Dihydrolipoylprotein <-> H + NADH + Lipoylprotein  (mitochondrion)
   Genes: DLD

Genes: GLDC, GCSH, AMT, DLD